Cardiolipin Biosynthesis CL(16:0/i-16:0/17:0/i-17:0) (SMP0513172)

Organism: Mus musculus
Category: Metabolite Pathway / Metabolic

Reactions among these elements
1. Dihydroxyacetone phosphate + NADH => Glycerol 3-phosphate + NAD; catalyst: Glycerol-3-phosphate dehydrogenase [NAD(+)], cytoplasmic (Gpd1)

Proteins
Glycerol-3-phosphate dehydrogenase [NAD(+)], cytoplasmic (Gpd1, P13707); Glycerol-3-phosphate dehydrogenase [NAD(+)], cytoplasmic (Gpd1, Q5DTS5); 1-Acyl-sn-glycerol-3-phosphate acyltransferase epsilon (Agpat5, Q9D1E8); 1-acyl-sn-glycerol-3-phosphate acyltransferase epsilon (Agpat5, Q8CGN6); Phosphatidate cytidylyltransferase 2 (Cds2, Q99L43); Phosphatidate cytidylyltransferase 2 (Cds2, Q6NSU1); CDP-diacylglycerol--glycerol-3-phosphate 3-phosphatidyltransferase, mitochondrial (Pgs1, Q8BHF7); CDP-diacylglycerol--glycerol-3-phosphate 3-phosphatidyltransferase, mitochondrial (Pgs1, Q8R4R7); Phosphatidylglycerophosphatase and protein-tyrosine phosphatase 1 (Ptpmt1, Q66GT5); Phosphatidylglycerophosphatase and protein-tyrosine phosphatase 1 (Ptpmt1, Q9D622); Glycerol-3-phosphate acyltransferase; Cardiolipin synthase

Genes in the diagram
Gpam, Crls1

Metabolites
Coenzyme A; Cytidine monophosphate; Cytidine triphosphate; Dihydroxyacetone phosphate; Glycerol 3-phosphate; Hydrogen Ion; Isohexadecanoyl-CoA; LysoPA(16:0/0:0); NAD; NADH; PG(16:0/16:0); Phosphate; Pyrophosphate; Water

Summary
Cardiolipin (CL) is an important component of the inner mitochondrial membrane where it constitutes about 20% of the total lipid composition. It is essential for the optimal function of numerous enzymes that are involved in mitochondrial energy metabolism (Wikipedia). Cardiolipin biosynthesis occurs mainly in the mitochondria, but there also exists an alternative synthesis route for CDP-diacylglycerol that takes place in the endoplasmic reticulum. This second route may supplement this pathway. All membrane-localized enzymes are coloured dark green in the image. First, dihydroxyacetone phosphate (or glycerone phosphate) from glycolysis is used by the cytosolic enzyme glycerol-3-phosphate dehydrogenase [NAD(+)] to synthesize sn-glycerol 3-phosphate. Second, the mitochondrial outer membrane enzyme glycerol-3-phosphate acyltransferase esterifies an acyl-group to the sn-1 position of sn-glycerol 3-phosphate to form 1-acyl-sn-glycerol 3-phosphate (lysophosphatidic acid or LPA). Third, the enzyme 1-acyl-sn-glycerol-3-phosphate acyltransferase converts LPA into phosphatidic acid (PA or 1,2-diacyl-sn-glycerol 3-phosphate) by esterifying an acyl-group to the sn-2 position of the glycerol backbone. PA is then transferred to the inner mitochondrial membrane to continue cardiolipin synthesis. Fourth, magnesium-dependent phosphatidate cytidylyltransferase catalyzes the conversion of PA into CDP-diacylglycerol. Fifth, CDP-diacylglycerol--glycerol-3-phosphate 3-phosphatidyltransferase synthesizes phosphatidylglycerophosphate (PGP). Sixth, phosphatidylglycerophosphatase and protein-tyrosine phosphatase dephosphorylates PGP to form phosphatidylglycerol (PG). Last, cardiolipin synthase catalyzes the synthesis of cardiolipin by transferring a phosphatidyl group from a second CDP-diacylglycerol to PG. It requires a divalent metal cation cofactor.

References
PMID 3027100, PMID 3755721, PMID 3015943, PMID 1721057, PMID 16682971, PMID 16141072